Carbon metabolism - Persicobacter psychrovividus
KEGG pathway ppsv01200
Organism: Persicobacter psychrovividus (Prokaryotes > Bacteria > Bacteroidota > Persicobacter)
Derived from the reference map by orthology, which does not show that the pathway is active here.
Class: Pathway map

Carbon metabolism is the most basic aspect of life. This map presents an overall view of central carbon metabolism, where the number of carbons is shown for each compound denoted by a circle, excluding a cofactor (CoA, CoM, THF, or THMPT) that is replaced by an asterisk. The map contains carbon utilization pathways of glycolysis (map00010), pentose phosphate pathway (map00030), and citrate cycle (map00020), and six known carbon fixation pathways (map00710 and map00720) as well as some pathways of methane metabolism (map00680). The six carbon fixation pathways are: (1) reductive pentose phosphate cycle (Calvin cycle) in plants and cyanobacteria that perform oxygenic photosynthesis, (2) reductive citrate cycle in photosynthetic green sulfur bacteria and some chemolithoautotrophs, (3) 3-hydroxypropionate bi-cycle in photosynthetic green nonsulfur bacteria, two variants of 4-hydroxybutyrate pathways in Crenarchaeota called (4) hydroxypropionate-hydroxybutyrate cycle and (5) dicarboxylate-hydroxybutyrate cycle, and (6) reductive acetyl-CoA pathway in methanogenic bacteria.

## Glycolysis (Embden-Meyerhof pathway), glucose => pyruvate (module M00001, complete in this genome)
(1) alpha-D-Glucose => alpha-D-Glucose 6-phosphate. ATP + alpha-D-Glucose <=> ADP + alpha-D-Glucose 6-phosphate (R01786, EC 2.7.1.2). Catalysed by glucokinase: glcK (PEPS_09940), glkA2 (PEPS_28420), PEPS_30800, PEPS_34820, PEPS_35130, PEPS_39660.
(2) alpha-D-Glucose 6-phosphate <=> D-Fructose 6-phosphate (R13199, EC 5.3.1.9). Catalysed by glucose-6-phosphate isomerase: pgi (PEPS_15850); glucose-6-phosphate isomerase, archaeal: PEPS_28400, PEPS_28430.
(3) D-Fructose 6-phosphate => D-Fructose 1,6-bisphosphate. ATP + D-Fructose 6-phosphate <=> ADP + D-Fructose 1,6-bisphosphate (R00756, EC 2.7.1.11). Catalysed by 6-phosphofructokinase 1: pfkA_1 (PEPS_18660), pfkA_2 (PEPS_39890); ATP-dependent phosphofructokinase / diphosphate-dependent phosphofructokinase: pfp (PEPS_15060).
(4) D-Fructose 1,6-bisphosphate <=> Glycerone phosphate + D-Glyceraldehyde 3-phosphate (R01068, EC 4.1.2.13). Catalysed by fructose-bisphosphate aldolase, class II: PEPS_09880, PEPS_35300.
(5) Glycerone phosphate <=> D-Glyceraldehyde 3-phosphate. D-Glyceraldehyde 3-phosphate <=> Glycerone phosphate (R01015, EC 5.3.1.1). Catalysed by triosephosphate isomerase (TIM): tpiA (PEPS_25700).
(6) D-Glyceraldehyde 3-phosphate <=> 3-Phospho-D-glyceroyl phosphate. D-Glyceraldehyde 3-phosphate + Orthophosphate + NAD+ <=> 3-Phospho-D-glyceroyl phosphate + NADH + H+ (R01061, EC 1.2.1.12). Catalysed by glyceraldehyde 3-phosphate dehydrogenase (phosphorylating): PEPS_08330.
(7) 3-Phospho-D-glyceroyl phosphate <=> 3-Phospho-D-glycerate. ATP + 3-Phospho-D-glycerate <=> ADP + 3-Phospho-D-glyceroyl phosphate (R01512, EC 2.7.2.3). Catalysed by phosphoglycerate kinase: pgk (PEPS_10510).
(8) 3-Phospho-D-glycerate <=> 2-Phospho-D-glycerate. 2-Phospho-D-glycerate <=> 3-Phospho-D-glycerate (R01518, EC 5.4.2.12). Catalysed by 2,3-bisphosphoglycerate-independent phosphoglycerate mutase: gpmI (PEPS_01650).
(9) 2-Phospho-D-glycerate <=> Phosphoenolpyruvate. 2-Phospho-D-glycerate <=> Phosphoenolpyruvate + H2O (R00658, EC 4.2.1.11). Catalysed by enolase 1/2/3: eno_1 (PEPS_23290), eno_2 (PEPS_37940).
(10) Phosphoenolpyruvate => Pyruvate. ATP + Pyruvate <=> ADP + Phosphoenolpyruvate (R00200, EC 2.7.1.40). Catalysed by pyruvate kinase: PEPS_04880, pykA (PEPS_09180).

## Citrate cycle (TCA cycle, Krebs cycle) (module M00009, complete in this genome)
(1) Acetyl-CoA + Oxaloacetate <=> Citrate. Citrate + CoA <=> Acetyl-CoA + H2O + Oxaloacetate (R00351, EC 2.3.3.1). Catalysed by citrate synthase: gltA (PEPS_37990).
(2) Citrate => Isocitrate. Citrate <=> cis-Aconitate + H2O (R01325, EC 4.2.1.3). Catalysed by aconitate hydratase A / 2-methylisocitrate dehydratase: acnA (PEPS_20870). Then: Isocitrate <=> cis-Aconitate + H2O (R01900, EC 4.2.1.3). Catalysed by aconitate hydratase A / 2-methylisocitrate dehydratase: acnA. Alternatively: Citrate <=> Isocitrate (R01324, EC 4.2.1.3). Catalysed by aconitate hydratase A / 2-methylisocitrate dehydratase: acnA.
(3) Isocitrate => 2-Oxoglutarate. Isocitrate + NADP+ <=> Oxalosuccinate + NADPH + H+ (R01899, EC 1.1.1.42). Catalysed by isocitrate dehydrogenase: icd (PEPS_01020), leuB_1 (PEPS_02410). Then: Oxalosuccinate <=> 2-Oxoglutarate + CO2 (R00268, EC 1.1.1.42). Catalysed by isocitrate dehydrogenase: icd, leuB_1. Alternatively: Isocitrate + NADP+ <=> 2-Oxoglutarate + CO2 + NADPH + H+ (R00267, EC 1.1.1.42). Catalysed by isocitrate dehydrogenase: icd, leuB_1.
(4) 2-Oxoglutarate + Enzyme N6-(lipoyl)lysine => [Dihydrolipoyllysine-residue succinyltransferase] S-succinyldihydrolipoyllysine. 2-Oxoglutarate + Thiamin diphosphate <=> 3-Carboxy-1-hydroxypropyl-ThPP + CO2 (R00621, EC 1.2.4.2). Catalysed by 2-oxoglutarate dehydrogenase E1 component: sucA (PEPS_01210). Then: 3-Carboxy-1-hydroxypropyl-ThPP + Enzyme N6-(lipoyl)lysine <=> [Dihydrolipoyllysine-residue succinyltransferase] S-succinyldihydrolipoyllysine + Thiamin diphosphate (R03316, EC 1.2.4.2). Catalysed by 2-oxoglutarate dehydrogenase E1 component: sucA. Alternatively: 2-Oxoglutarate + Enzyme N6-(lipoyl)lysine <=> [Dihydrolipoyllysine-residue succinyltransferase] S-succinyldihydrolipoyllysine + CO2 (R01700, EC 1.2.4.2). Catalysed by 2-oxoglutarate dehydrogenase E1 component: sucA.
(5) [Dihydrolipoyllysine-residue succinyltransferase] S-succinyldihydrolipoyllysine => Succinyl-CoA + Enzyme N6-(dihydrolipoyl)lysine. Succinyl-CoA + Enzyme N6-(dihydrolipoyl)lysine <=> CoA + [Dihydrolipoyllysine-residue succinyltransferase] S-succinyldihydrolipoyllysine (R02570, EC 2.3.1.61). Catalysed by 2-oxoglutarate dehydrogenase E2 component (dihydrolipoamide succinyltransferase): sucB (PEPS_01200), bfmBB (PEPS_22540).
(6) Enzyme N6-(dihydrolipoyl)lysine => Enzyme N6-(lipoyl)lysine. Enzyme N6-(dihydrolipoyl)lysine + NAD+ <=> Enzyme N6-(lipoyl)lysine + NADH + H+ (R07618, EC 1.8.1.4). Catalysed by dihydrolipoyl dehydrogenase: lpdA1 (PEPS_01190), lpdA2 (PEPS_23780).
(7) Succinyl-CoA <=> Succinate. ATP + Succinate + CoA <=> ADP + Orthophosphate + Succinyl-CoA (R00405, EC 6.2.1.5). Catalysed by succinyl-CoA synthetase alpha subunit: sucD (PEPS_22230); succinyl-CoA synthetase beta subunit: sucC (PEPS_08360).
(8) Succinate <=> Fumarate. Quinone + Succinate <=> Hydroquinone + Fumarate (R02164, EC 1.3.5.1). Catalysed by succinate dehydrogenase flavoprotein subunit: PEPS_07900; succinate dehydrogenase iron-sulfur subunit: sdhB (PEPS_07910); succinate dehydrogenase cytochrome b subunit: sdhC (PEPS_07890).
(9) Fumarate <=> (S)-Malate. (S)-Malate <=> Fumarate + H2O (R01082, EC 4.2.1.2). Catalysed by fumarate hydratase, class I: PEPS_32010.
(10) (S)-Malate <=> Oxaloacetate. (S)-Malate + NAD+ <=> Oxaloacetate + NADH + H+ (R00342, EC 1.1.1.37). Catalysed by malate dehydrogenase: mdh (PEPS_25610).

## Pentose phosphate pathway, non-oxidative phase, fructose-6P => ribose-5P (module M00007, complete in this genome)
(1) D-Fructose 6-phosphate + D-Glyceraldehyde 3-phosphate <=> D-Erythrose 4-phosphate + D-Xylulose 5-phosphate (R01067, EC 2.2.1.1). Catalysed by transketolase: PEPS_13110.
(2) D-Erythrose 4-phosphate + D-Fructose 6-phosphate <=> Sedoheptulose 7-phosphate + D-Glyceraldehyde 3-phosphate. Sedoheptulose 7-phosphate + D-Glyceraldehyde 3-phosphate <=> D-Erythrose 4-phosphate + D-Fructose 6-phosphate (R08575, EC 2.2.1.2). Catalysed by transaldolase: tal_1 (PEPS_20110), tal_2 (PEPS_40560).
(3) Sedoheptulose 7-phosphate + D-Glyceraldehyde 3-phosphate <=> D-Ribose 5-phosphate + D-Xylulose 5-phosphate (R01641, EC 2.2.1.1). Catalysed by transketolase: PEPS_13110.
(4) D-Xylulose 5-phosphate <=> D-Ribulose 5-phosphate. D-Ribulose 5-phosphate <=> D-Xylulose 5-phosphate (R01529, EC 5.1.3.1). Catalysed by ribulose-phosphate 3-epimerase: PEPS_16530.
(5) D-Ribulose 5-phosphate <=> D-Ribose 5-phosphate. D-Ribose 5-phosphate <=> D-Ribulose 5-phosphate (R01056, EC 5.3.1.6). Catalysed by ribose 5-phosphate isomerase B: rpiB (PEPS_25960).

## Glyoxylate cycle (module M00012, complete in this genome)
(1) Acetyl-CoA + Oxaloacetate <=> Citrate. Reaction R00351 (gltA), as in step 1 of module M00009.
(2) Citrate => cis-Aconitate. Reaction R01325 (acnA), as in step 2 of module M00009.
(3) cis-Aconitate => Isocitrate. Reaction R01900 (acnA), as in step 2 of module M00009.
(4) Isocitrate => Glyoxylate. Isocitrate <=> Succinate + Glyoxylate (R00479, EC 4.1.3.1). Catalysed by isocitrate/methylisocitrate lyase: aceA (PEPS_37790).
(5) Acetyl-CoA + Glyoxylate <=> (S)-Malate. (S)-Malate + CoA <=> Acetyl-CoA + H2O + Glyoxylate (R00472, EC 2.3.3.9). Catalysed by malate synthase: aceB (PEPS_37780).
(6) (S)-Malate <=> Oxaloacetate. Reaction R00342 (mdh), as in step 10 of module M00009.

## Glycine cleavage system (module M00621, complete in this genome)
(1) Glycine + Lipoylprotein <=> [Protein]-S8-aminomethyldihydrolipoyllysine + CO2 (R03425, EC 1.4.4.2). Catalysed by glycine cleavage system P protein (glycine dehydrogenase): gcvP (PEPS_22650).
(2) [Protein]-S8-aminomethyldihydrolipoyllysine + Tetrahydrofolate <=> Dihydrolipoylprotein + 5,10-Methylenetetrahydrofolate + Ammonia (R04125, EC 2.1.2.10). Catalysed by glycine cleavage system T protein (aminomethyltransferase): gcvT (PEPS_19350).
(3) Dihydrolipoylprotein => Lipoylprotein. Dihydrolipoylprotein + NAD+ <=> Lipoylprotein + NADH + H+ (R03815, EC 1.8.1.4). Catalysed by dihydrolipoyl dehydrogenase: lpdA1, lpdA2.
(4) From the substrate of step 2: Glycine + Tetrahydrofolate => Ammonia + 5,10-Methylenetetrahydrofolate. Glycine + Tetrahydrofolate + NAD+ <=> 5,10-Methylenetetrahydrofolate + Ammonia + CO2 + NADH + H+ (R01221, EC 1.4.1.27). Catalysed by glycine cleavage system P protein (glycine dehydrogenase): gcvP; dihydrolipoyl dehydrogenase: lpdA1, lpdA2; glycine cleavage system T protein (aminomethyltransferase): gcvT; glycine cleavage system H protein: gcvH (PEPS_02250).

## Pyruvate oxidation, pyruvate => acetyl-CoA (module M00307, complete in this genome)
(1) Pyruvate + Thiamin diphosphate => 2-(alpha-Hydroxyethyl)thiamine diphosphate. Pyruvate + Thiamin diphosphate <=> 2-(alpha-Hydroxyethyl)thiamine diphosphate + CO2 (R00014, EC 1.2.4.1). Catalysed by pyruvate dehydrogenase E1 component subunit alpha: pdhA (PEPS_02180); pyruvate dehydrogenase E1 component subunit beta: pdhB (PEPS_04420).
(2) 2-(alpha-Hydroxyethyl)thiamine diphosphate + Enzyme N6-(lipoyl)lysine <=> [Dihydrolipoyllysine-residue acetyltransferase] S-acetyldihydrolipoyllysine + Thiamin diphosphate (R03270, EC 1.2.4.1). Catalysed by pyruvate dehydrogenase E1 component subunit alpha: pdhA; pyruvate dehydrogenase E1 component subunit beta: pdhB.
(3) [Dihydrolipoyllysine-residue acetyltransferase] S-acetyldihydrolipoyllysine => Acetyl-CoA + Enzyme N6-(dihydrolipoyl)lysine. Acetyl-CoA + Enzyme N6-(dihydrolipoyl)lysine <=> CoA + [Dihydrolipoyllysine-residue acetyltransferase] S-acetyldihydrolipoyllysine (R02569, EC 2.3.1.12). Catalysed by pyruvate dehydrogenase E2 component (dihydrolipoyllysine-residue acetyltransferase): pdhC (PEPS_15250).
- Alternative to steps 1-3: Pyruvate => Acetyl-CoA. Pyruvate + CoA + NAD+ <=> Acetyl-CoA + CO2 + NADH + H+ (R00209, EC 1.2.1.104). Catalysed by pyruvate dehydrogenase E1 component subunit alpha: pdhA; pyruvate dehydrogenase E1 component subunit beta: pdhB; dihydrolipoyl dehydrogenase: lpdA1, lpdA2; pyruvate dehydrogenase E2 component (dihydrolipoyllysine-residue acetyltransferase): pdhC. Alternatively: 2 Reduced ferredoxin + Acetyl-CoA + CO2 + 2 H+ <=> 2 Oxidized ferredoxin + Pyruvate + CoA (R01196, EC 1.2.7.1). Catalysed by pyruvate-ferredoxin/flavodoxin oxidoreductase: PEPS_28900. Alternatively: Pyruvate + CoA + Oxidized flavodoxin <=> Acetyl-CoA + CO2 + Reduced flavodoxin (R10866, EC 1.2.8.1). Catalysed by pyruvate-ferredoxin/flavodoxin oxidoreductase: PEPS_28900.
(4) Enzyme N6-(dihydrolipoyl)lysine => Enzyme N6-(lipoyl)lysine. Reaction R07618 (lpdA1, lpdA2), as in step 6 of module M00009.

## Cysteine biosynthesis, serine => cysteine (module M00021, complete in this genome)
(1) L-Serine => O-Acetyl-L-serine. L-Serine + Acetyl-CoA <=> O-Acetyl-L-serine + CoA (R00586, EC 2.3.1.30). Catalysed by serine O-acetyltransferase: PEPS_01130.
(2) O-Acetyl-L-serine + Hydrogen sulfide => L-Cysteine. O-Acetyl-L-serine + Hydrogen sulfide <=> L-Cysteine + Acetate (R00897, EC 2.5.1.47). Catalysed by cysteine synthase: cysK (PEPS_26770).

## Phosphate acetyltransferase-acetate kinase pathway, acetyl-CoA => acetate (module M00579, complete in this genome)
(1) Acetyl-CoA <=> Acetyl phosphate. Acetyl-CoA + Orthophosphate <=> CoA + Acetyl phosphate (R00230, EC 2.3.1.8). Catalysed by phosphate acetyltransferase: PEPS_13180.
(2) Acetyl phosphate <=> Acetate. ATP + Acetate <=> ADP + Acetyl phosphate (R00315, EC 2.7.2.1). Catalysed by acetate kinase: ackA_1 (PEPS_13150), ackA_2 (PEPS_13160).

## Reductive pentose phosphate cycle (Calvin cycle) (module M00165, partly present)
(1) CO2 + D-Ribulose 1,5-bisphosphate => 3-Phospho-D-glycerate. Reaction R00024. No gene is listed for this step.
(2) 3-Phospho-D-glycerate <=> 3-Phospho-D-glyceroyl phosphate. Reaction R01512 (pgk), as in step 7 of module M00001.
(3) 3-Phospho-D-glyceroyl phosphate <=> D-Glyceraldehyde 3-phosphate. Reaction R01061 (PEPS_08330), as in step 6 of module M00001.
(4) D-Glyceraldehyde 3-phosphate <=> Glycerone phosphate. Reaction R01015 (tpiA), as in step 5 of module M00001.
(5) D-Glyceraldehyde 3-phosphate + Glycerone phosphate <=> D-Fructose 1,6-bisphosphate. Reaction R01068 (PEPS_09880, PEPS_35300), as in step 4 of module M00001.
(6) D-Fructose 1,6-bisphosphate => D-Fructose 6-phosphate. D-Fructose 1,6-bisphosphate + H2O <=> D-Fructose 6-phosphate + Orthophosphate (R00762, EC 3.1.3.11). Catalysed by fructose-1,6-bisphosphatase I: fbp (PEPS_20480).
(7) D-Fructose 6-phosphate + D-Glyceraldehyde 3-phosphate <=> D-Erythrose 4-phosphate + D-Xylulose 5-phosphate. Reaction R01067 (PEPS_13110), as in step 1 of module M00007.
(8) D-Erythrose 4-phosphate + Glycerone phosphate => Sedoheptulose 1,7-bisphosphate. Sedoheptulose 1,7-bisphosphate <=> Glycerone phosphate + D-Erythrose 4-phosphate (R01829, EC 4.1.2.13). Catalysed by fructose-bisphosphate aldolase, class II: PEPS_09880, PEPS_35300.
(9) From the product of step 7: D-Erythrose 4-phosphate + D-Fructose 6-phosphate <=> Sedoheptulose 7-phosphate + D-Glyceraldehyde 3-phosphate. Reaction R08575 (tal_1, tal_2), as in step 2 of module M00007.
(10) From the product of step 8: Sedoheptulose 1,7-bisphosphate => Sedoheptulose 7-phosphate. Reaction R01845. No gene is listed for this step.
(11) Sedoheptulose 7-phosphate + D-Glyceraldehyde 3-phosphate <=> D-Ribose 5-phosphate + D-Xylulose 5-phosphate. Reaction R01641 (PEPS_13110), as in step 3 of module M00007.
(12) D-Ribose 5-phosphate <=> D-Ribulose 5-phosphate. Reaction R01056 (rpiB), as in step 5 of module M00007.
(13) From the product of step 11: D-Xylulose 5-phosphate <=> D-Ribulose 5-phosphate. Reaction R01529 (PEPS_16530), as in step 4 of module M00007.
(14) D-Ribulose 5-phosphate => D-Ribulose 1,5-bisphosphate. Reaction R01523. No gene is listed for this step.

## Reductive citrate cycle (Arnon-Buchanan cycle) (module M00173, partly present)
(1) Acetyl-CoA <=> Pyruvate. Reaction R01196 (PEPS_28900), as in the alternative to steps 1-3 of module M00307. Alternatively: Reaction R10866 (PEPS_28900), as in the alternative to steps 1-3 of module M00307.
(2) Pyruvate => Phosphoenolpyruvate. Reaction R00199 or R00206. No gene is listed for this step.
(3) Phosphoenolpyruvate => Oxaloacetate. Orthophosphate + Oxaloacetate <=> H2O + Phosphoenolpyruvate + CO2 (R00345, EC 4.1.1.31). Catalysed by phosphoenolpyruvate carboxylase: ppc (PEPS_32940).
- Alternative to steps 2-3: Pyruvate => Oxaloacetate. ATP + Pyruvate + HCO3- <=> ADP + Orthophosphate + Oxaloacetate (R00344, EC 6.4.1.1). Catalysed by pyruvate carboxylase subunit B: PEPS_21670.
(4) Oxaloacetate <=> (S)-Malate. Reaction R00342 (mdh), as in step 10 of module M00009.
(5) (S)-Malate <=> Fumarate. Reaction R01082 (PEPS_32010), as in step 9 of module M00009.
(6) Fumarate <=> Succinate. Reaction R02164 (PEPS_07900, sdhB, sdhC), as in step 8 of module M00009.
(7) Succinate <=> Succinyl-CoA. Reaction R00405 (sucD, sucC), as in step 7 of module M00009.
(8) Succinyl-CoA <=> 2-Oxoglutarate. Reaction R01197. No gene is listed for this step.
(9) 2-Oxoglutarate <=> Isocitrate. Reaction R00267 (icd, leuB_1), as in step 3 of module M00009.
(10) Isocitrate => cis-Aconitate. Reaction R01900 (acnA), as in step 2 of module M00009.
(11) cis-Aconitate => Citrate. Reaction R01325 (acnA), as in step 2 of module M00009.
(12) Citrate => (3S)-Citryl-CoA. Reaction R01322. No gene is listed for this step.
(13) (3S)-Citryl-CoA => Oxaloacetate + Acetyl-CoA. Reaction R00354. No gene is listed for this step.

## Formaldehyde assimilation, serine pathway (module M00346, partly present)
(1) Glycine => L-Serine. 5,10-Methylenetetrahydrofolate + Glycine + H2O <=> Tetrahydrofolate + L-Serine (R00945, EC 2.1.2.1). Catalysed by glycine hydroxymethyltransferase: glyA (PEPS_25980).
(2) L-Serine => Hydroxypyruvate. Reaction R00588. No gene is listed for this step.
(3) Hydroxypyruvate => D-Glycerate. D-Glycerate + NAD+ <=> Hydroxypyruvate + NADH + H+ (R01388, EC 1.1.1.29). Catalysed by glycerate dehydrogenase: PEPS_32060.
(4) D-Glycerate => 2-Phospho-D-glycerate. Reaction R08572. No gene is listed for this step.
(5) 2-Phospho-D-glycerate <=> Phosphoenolpyruvate. Reaction R00658 (eno_1, eno_2), as in step 9 of module M00001.
(6) Phosphoenolpyruvate => Oxaloacetate. Reaction R00345 (ppc), as in step 3 of module M00173.
(7) Oxaloacetate <=> (S)-Malate. Reaction R00342 (mdh), as in step 10 of module M00009.
(8) (S)-Malate => L-Malyl-CoA. Reaction R01256. No gene is listed for this step.
(9) L-Malyl-CoA <=> Glyoxylate. Reaction R00473. No gene is listed for this step.
(10) Glyoxylate => Glycine. Reaction R00588. No gene is listed for this step.

## Semi-phosphorylative Entner-Doudoroff pathway, gluconate => glycerate-3P (module M00308, partly present)
(1) D-Gluconic acid => 2-Dehydro-3-deoxy-D-gluconate. Reaction R01538. No gene is listed for this step.
(2) 2-Dehydro-3-deoxy-D-gluconate => 2-Dehydro-3-deoxy-6-phospho-D-gluconate. ATP + 2-Dehydro-3-deoxy-D-gluconate <=> ADP + 2-Dehydro-3-deoxy-6-phospho-D-gluconate (R01541, EC 2.7.1.45). Catalysed by 2-dehydro-3-deoxygluconokinase: PEPS_32200, PEPS_32210, PEPS_32300, PEPS_32310, PEPS_44780.
(3) 2-Dehydro-3-deoxy-6-phospho-D-gluconate <=> D-Glyceraldehyde 3-phosphate + Pyruvate (R05605, EC 4.1.2.14). Catalysed by 2-dehydro-3-deoxyphosphogluconate aldolase / (4S)-4-hydroxy-2-oxoglutarate aldolase: PEPS_32220, PEPS_32320, eda1 (PEPS_34840), PEPS_44790.
(4) D-Glyceraldehyde 3-phosphate <=> 3-Phospho-D-glyceroyl phosphate. Reaction R01061 (PEPS_08330), as in step 6 of module M00001.
(5) 3-Phospho-D-glyceroyl phosphate <=> 3-Phospho-D-glycerate. Reaction R01512 (pgk), as in step 7 of module M00001.

## Serine biosynthesis, glycerate-3P => serine (module M00020, partly present)
(1) 3-Phospho-D-glycerate => 3-Phosphonooxypyruvate. 3-Phospho-D-glycerate + NAD+ <=> 3-Phosphonooxypyruvate + NADH + H+ (R01513, EC 1.1.1.95). Catalysed by D-3-phosphoglycerate dehydrogenase / 2-oxoglutarate reductase: PEPS_08580, PEPS_15450.
(2) 3-Phosphonooxypyruvate => O-Phospho-L-serine. O-Phospho-L-serine + 2-Oxoglutarate <=> 3-Phosphonooxypyruvate + L-Glutamate (R04173, EC 2.6.1.52). Catalysed by phosphoserine aminotransferase: serC (PEPS_15550).
(3) O-Phospho-L-serine => L-Serine. Reaction R00582. No gene is listed for this step.

## Propanoyl-CoA metabolism, propanoyl-CoA => succinyl-CoA (module M00741, partly present)
(1) Propanoyl-CoA => (S)-Methylmalonyl-CoA. Reaction R01859. No gene is listed for this step.
(2) (S)-Methylmalonyl-CoA => (R)-Methylmalonyl-CoA. (R)-Methylmalonyl-CoA <=> (S)-Methylmalonyl-CoA (R02765, EC 5.1.99.1). Catalysed by methylmalonyl-CoA/ethylmalonyl-CoA epimerase: PEPS_39030.
(3) (R)-Methylmalonyl-CoA <=> Succinyl-CoA (R00833, EC 5.4.99.2). Catalysed by methylmalonyl-CoA mutase: mcm3 (PEPS_38960), PEPS_38970.

## Further reactions
- Acetyl-CoA => Malonyl-CoA. ATP + Acetyl-CoA + HCO3- <=> ADP + Orthophosphate + Malonyl-CoA (R00742, EC 6.4.1.2). Catalysed by acetyl-CoA carboxylase, biotin carboxylase subunit: accC (PEPS_08670); acetyl-CoA carboxylase carboxyl transferase subunit alpha: accA (PEPS_17210); acetyl-CoA carboxylase carboxyl transferase subunit beta: accD (PEPS_24730); acetyl-CoA carboxylase biotin carboxyl carrier protein: accB (PEPS_08660).
- Crotonoyl-CoA <=> (S)-3-Hydroxybutanoyl-CoA. (S)-3-Hydroxybutanoyl-CoA <=> Crotonoyl-CoA + H2O (R03026, EC 4.2.1.150). Catalysed by short-chain-enoyl-CoA hydratase: crt (PEPS_02420), PEPS_10170.
- (S)-3-Hydroxybutanoyl-CoA <=> Acetoacetyl-CoA. (S)-3-Hydroxybutanoyl-CoA + NAD+ <=> Acetoacetyl-CoA + NADH + H+ (R01975, EC 1.1.1.35). Catalysed by 3-hydroxyacyl-CoA dehydrogenase: PEPS_00550.
- Acetoacetyl-CoA <=> Acetyl-CoA. 2 Acetyl-CoA <=> CoA + Acetoacetyl-CoA (R00238, EC 2.3.1.9). Catalysed by acetyl-CoA C-acetyltransferase: PEPS_08090.
- (2S)-Ethylmalonyl-CoA <=> (2R)-Ethylmalonyl-CoA (R09979, EC 5.1.99.1). Catalysed by methylmalonyl-CoA/ethylmalonyl-CoA epimerase: PEPS_39030.
- D-Glucono-1,5-lactone 6-phosphate => 6-Phospho-D-gluconate. D-Glucono-1,5-lactone 6-phosphate + H2O <=> 6-Phospho-D-gluconate (R02035, EC 3.1.1.31). Catalysed by 6-phosphogluconolactonase: PEPS_05360, PEPS_46090.
- Acetate => Acetyl-CoA. ATP + Acetate + CoA <=> AMP + Diphosphate + Acetyl-CoA (R00235, EC 6.2.1.1). Catalysed by acetyl-CoA synthetase: acsA (PEPS_39880).
- Formate + Tetrahydrofolate => 10-Formyltetrahydrofolate. Tetrahydrofolate + Formate + ATP <=> ADP + Orthophosphate + 10-Formyltetrahydrofolate (R00943, EC 6.3.4.3). Catalysed by formate--tetrahydrofolate ligase: fhs (PEPS_19860).
- 10-Formyltetrahydrofolate => 5,10-Methenyltetrahydrofolate. 5,10-Methenyltetrahydrofolate + H2O <=> 10-Formyltetrahydrofolate + H+ (R01655, EC 3.5.4.9). Catalysed by methylenetetrahydrofolate dehydrogenase (NADP+) / methenyltetrahydrofolate cyclohydrolase: folD (PEPS_15340).
- 5,10-Methenyltetrahydrofolate => 5,10-Methylenetetrahydrofolate. 5,10-Methylenetetrahydrofolate + NADP+ <=> 5,10-Methenyltetrahydrofolate + NADPH (R01220, EC 1.5.1.5). Catalysed by methylenetetrahydrofolate dehydrogenase (NADP+) / methenyltetrahydrofolate cyclohydrolase: folD.
- 5,10-Methylenetetrahydrofolate => 5-Methyltetrahydrofolate. 5-Methyltetrahydrofolate + NAD+ <=> 5,10-Methylenetetrahydrofolate + NADH + H+ (R07168, EC 1.5.1.54). Catalysed by methylenetetrahydrofolate reductase (NADH): metF (PEPS_00660).
- Oxaloacetate => Phosphoenolpyruvate. ATP + Oxaloacetate <=> ADP + Phosphoenolpyruvate + CO2 (R00341, EC 4.1.1.49). Catalysed by phosphoenolpyruvate carboxykinase (ATP): pckA1 (PEPS_17860).
- (S)-Malate <=> Pyruvate + CO2. (S)-Malate + NADP+ <=> Pyruvate + CO2 + NADPH + H+ (R00216, EC 1.1.1.40). Catalysed by malate dehydrogenase (oxaloacetate-decarboxylating)(NADP+): PEPS_02520.
- D-Ribose 5-phosphate <=> 5-Phospho-alpha-D-ribose 1-diphosphate. ATP + D-Ribose 5-phosphate <=> AMP + 5-Phospho-alpha-D-ribose 1-diphosphate (R01049, EC 2.7.6.1). Catalysed by ribose-phosphate pyrophosphokinase: prsA (PEPS_12060).
- 2-Oxoglutarate <=> L-Glutamate. L-Glutamate + NADP+ + H2O <=> 2-Oxoglutarate + Ammonia + NADPH + H+ (R00248, EC 1.4.1.3). Catalysed by glutamate dehydrogenase (NAD(P)+): gdhA (PEPS_02060).
- (Z)-But-2-ene-1,2,3-tricarboxylate <=> (2S,3R)-3-Hydroxybutane-1,2,3-tricarboxylate. (2S,3R)-3-Hydroxybutane-1,2,3-tricarboxylate <=> (Z)-But-2-ene-1,2,3-tricarboxylate + H2O (R04425, EC 4.2.1.99). Catalysed by aconitate hydratase A / 2-methylisocitrate dehydratase: acnA.
- (S)-3-Hydroxybutanoyl-CoA <=> Acetoacetyl-CoA. (S)-3-Hydroxybutanoyl-CoA + NADP+ <=> Acetoacetyl-CoA + NADPH + H+ (R01976, EC 1.1.1.157). Catalysed by 3-hydroxybutyryl-CoA dehydrogenase: PEPS_13170, PEPS_17300.
- 2-Oxoglutarate => Succinyl-CoA. 2-Oxoglutarate + CoA + NAD+ <=> Succinyl-CoA + CO2 + NADH + H+ (R08549, EC 1.2.1.105). Catalysed by 2-oxoglutarate dehydrogenase E1 component: sucA; dihydrolipoyl dehydrogenase: lpdA1, lpdA2; 2-oxoglutarate dehydrogenase E2 component (dihydrolipoamide succinyltransferase): sucB, bfmBB.
- alpha-D-Glucose 6-phosphate <=> beta-D-Fructose 6-phosphate (R02740, EC 5.3.1.9). Catalysed by glucose-6-phosphate isomerase: pgi; glucose-6-phosphate isomerase, archaeal: PEPS_28400, PEPS_28430.
- L-Serine => Ammonia + Pyruvate. L-Serine <=> Pyruvate + Ammonia (R00220, EC 4.3.1.17). Catalysed by L-serine dehydratase: sdaAB (PEPS_15910), sdhA (PEPS_24460).

## Modules complete in this genome
- Cysteine biosynthesis, serine => cysteine (M00021)
- Citrate cycle, first carbon oxidation, oxaloacetate => 2-oxoglutarate (M00010)
- Citrate cycle, second carbon oxidation, 2-oxoglutarate => oxaloacetate (M00011)
- Glyoxylate cycle (M00012)
- Glycolysis, core module involving three-carbon compounds (M00002)
- PRPP biosynthesis, ribose-5P => PRPP (M00005)
- Glycolysis (Embden-Meyerhof pathway), glucose => pyruvate (M00001)
- Pentose phosphate pathway, non-oxidative phase, fructose-6P => ribose-5P (M00007)
- Citrate cycle (TCA cycle, Krebs cycle) (M00009)
- Glycine cleavage system (M00621)
- Phosphate acetyltransferase-acetate kinase pathway, acetyl-CoA => acetate (M00579)
- CAM (Crassulacean acid metabolism), dark (M00168)
- Pyruvate oxidation, pyruvate => acetyl-CoA (M00307)
